One subsystem of SRR9220299.asm1 (Gibbons-Lab/2021_microbiome_course_data), a genome-scale metabolic model of an organism or community that the file does not name: 5 reactions and 2 genes.
The model file names no subsystems; reactions are grouped by the subsystem or pathway that their identifiers have in BiGG, VMH, KEGG or MetaCyc, so a group may be only a fragment of its pathway.

reaction | equation | compartment | EC | gene rule | PMID
Alpha-D-Glucose 1-epimerase | D-Glucose ⇌ Beta-D-Glucose | cytosol | - | - | -
ATP D-glucose 6-phosphotransferase | ATP + Beta-D-Glucose → ADP + Beta D glucose 6 phosphate + H+ | cytosol | - | k141_266_8 | -
Hexokinase (D-glucose:ATP) | ATP + D-Glucose → ADP + D-Glucose 6-phosphate + H+ | cytosol | - | k141_266_8 | -
Hexokinase (D-fructose:ATP) | ATP + D-Fructose → ADP + D-Fructose 6-phosphate + H+ | cytosol | - | k141_335_7 | -
Ribokinase reversible | ATP + D-Ribose → ADP + Alpha-D-Ribose 5-phosphate + H+ | cytosol | - | k141_335_7 | -

Genes: k141_266_8, k141_335_7

Subsystem: Carbohydrate Metabolism